SRR9222265.asm1 (Gibbons-Lab/2021_microbiome_course_data): Other Amino Acid Metabolism
Organism: an organism or community that the file does not name
3 reactions and 2 genes.
The model file names no subsystems; reactions are grouped by the subsystem or pathway that their identifiers have in BiGG, VMH, KEGG or MetaCyc, so a group may be only a fragment of its pathway.

reaction | equation | compartment | EC | gene rule | PMID
Amidase | Acetamide + H2O → Acetate + Ammonium | cytosol | 3.5.1.4 | k141_283_78 | -
Choline dehydrogenase | Choline + Nicotinamide adenine dinucleotide → Betaine aldehyde + H+ + Nicotinamide adenine dinucleotide - reduced | cytosol | 1.1.1.1 | k141_1_590 | -
NH4OH dissociation | H+ + Ammonium hydroxide ⇌ H2O + Ammonium | cytosol | - | - | -

Genes: k141_283_78, k141_1_590